A KEGG organism pathway
Organism: Bifidobacterium longum DJO10A (Prokaryotes > Bacteria > Actinomycetota > Bifidobacterium) (part 3 of 4)
Projected from a reference pathway through KEGG orthologs, so not all of it need apply to this organism.

## Reaction sequence 44 (genes listed for only part of it)
Step 1: Decaprenol phosphate + UDP-N-acetyl-D-glucosamine <=> GlcNAc-pyrophosphoryldecaprenol. UDP-N-acetyl-D-glucosamine + Decaprenol phosphate <=> UMP + GlcNAc-pyrophosphoryldecaprenol (R12075, EC 2.7.8.35). Catalysed by UDP-GlcNAc:undecaprenyl-phosphate/decaprenyl-phosphate GlcNAc-1-phosphate transferase: rfe2 (BLD_1898).
Step 2: GlcNAc-pyrophosphoryldecaprenol + dTDP-L-rhamnose <=> Rhamnosyl-N-acetyl-glucosaminyl-decaprenyl diphosphate. Reaction R12077. No gene is listed for this step.
Step 3: Rhamnosyl-N-acetyl-glucosaminyl-decaprenyl diphosphate + UDP-alpha-D-galactofuranose <=> Glycolipid 3. UDP-alpha-D-galactofuranose + Rhamnosyl-N-acetyl-glucosaminyl-decaprenyl diphosphate <=> UDP + Glycolipid 3 (R12078, EC 2.4.1.287). Catalysed by rhamnopyranosyl-N-acetylglucosaminyl-diphospho-decaprenol beta-1,3/1,4-galactofuranosyltransferase: BLD_0057.
Step 4: Glycolipid 3 <=> Glycolipid 4. UDP-alpha-D-galactofuranose + Glycolipid 3 <=> UDP + Glycolipid 4 (R12079, EC 2.4.1.287). Catalysed by rhamnopyranosyl-N-acetylglucosaminyl-diphospho-decaprenol beta-1,3/1,4-galactofuranosyltransferase: BLD_0057.
Step 5: Glycolipid 4 <=> Glycolipid 5. Reaction R12080. No gene is listed for this step.

## Reaction sequence 45
Step 1: Starch <=> D-Glucose 1-phosphate. Starch + Orthophosphate <=> Amylose + D-Glucose 1-phosphate (R02111, EC 2.4.1.1). Catalysed by glycogen phosphorylase: glgP (BLD_1390); 4-alpha-glucanotransferase: malQ1 (BLD_1321), malQ2 (BLD_1692).
Step 2: D-Glucose 1-phosphate <=> D-Glucose 6-phosphate (R08639, EC 5.4.2.2). Catalysed by phosphoglucomutase: pgm.

## Reaction sequence 46 (genes listed for only part of it)
Step 1: GMP <=> Guanosine. GMP + H2O <=> Guanosine + Orthophosphate (R01227, EC 3.1.3.5). Catalysed by 5'-nucleotidase: ushA2.
Step 2: Guanosine <=> Guanine. Guanosine + Orthophosphate <=> Guanine + alpha-D-Ribose 1-phosphate (R02147, EC 2.4.2.1). Catalysed by purine-nucleoside/S-methyl-5'-thioadenosine phosphorylase / adenosine deaminase: BLD_1083.
Step 3: Guanine <=> Xanthine. Reaction R01676. No gene is listed for this step.
Step 4: Xanthine <=> Urate. Reaction R02103 or R02107. No gene is listed for this step.

## Further reactions
* Propanoyl-CoA <=> (S)-Methylmalonyl-CoA. ATP + Propanoyl-CoA + HCO3- <=> ADP + Orthophosphate + (S)-Methylmalonyl-CoA (R01859, EC 6.4.1.3). Catalysed by propionyl-CoA carboxylase beta subunit: BLD_1632; acetyl-CoA/propionyl-CoA/long-chain acyl-CoA carboxylase, biotin carboxylase, biotin carboxyl carrier protein: BLD_1631.
* Acetaldehyde <=> Acetyl-CoA. Acetaldehyde + CoA + NAD+ <=> Acetyl-CoA + NADH + H+ (R00228, EC 1.2.1.10). Catalysed by acetaldehyde dehydrogenase / alcohol dehydrogenase: putA2 (BLD_1704).
* Phosphoenolpyruvate <=> Oxaloacetate. Orthophosphate + Oxaloacetate <=> H2O + Phosphoenolpyruvate + CO2 (R00345, EC 4.1.1.31). Catalysed by phosphoenolpyruvate carboxylase: ppc (BLD_1398).
* 2-Oxoglutarate <=> L-Glutamate. L-Glutamate + NADP+ + H2O <=> 2-Oxoglutarate + Ammonia + NADPH + H+ (R00248, EC 1.4.1.13, 1.4.1.4). Catalysed by glutamate dehydrogenase (NADP+): gdhA (BLD_1427); glutamate synthase (NADPH) large chain: gltB (BLD_0567); glutamate synthase (NADPH) small chain: gltD1 (BLD_0566).
* S-Adenosylmethioninamine <=> 5'-Methylthioadenosine. S-Adenosylmethioninamine + Putrescine <=> 5'-Methylthioadenosine + Spermidine (R01920, EC 2.5.1.16). Catalysed by spermidine synthase: speE (BLD_0231).
* 5'-Methylthioadenosine <=> 5-Methylthio-D-ribose. 5'-Methylthioadenosine + H2O <=> Adenine + 5-Methylthio-D-ribose (R01401, EC 3.2.2.9). Catalysed by adenosylhomocysteine nucleosidase: pfs.
* 5'-Methylthioadenosine <=> S-Methyl-5-thio-D-ribose 1-phosphate. 5'-Methylthioadenosine + Orthophosphate <=> Adenine + S-Methyl-5-thio-D-ribose 1-phosphate (R01402, EC 2.4.2.28). Catalysed by purine-nucleoside/S-methyl-5'-thioadenosine phosphorylase / adenosine deaminase: BLD_1083.
* D-Glycerate <=> 2-Phospho-D-glycerate. D-Glycerate + ATP <=> 2-Phospho-D-glycerate + ADP (R08572, EC 2.7.1.165). Catalysed by glycerate 2-kinase: BLD_0579.
* L-Glutamate <=> L-Glutamyl-tRNA(Glu). tRNA(Glu) + L-Glutamate + ATP <=> L-Glutamyl-tRNA(Glu) + Diphosphate + AMP (R05578, EC 6.1.1.17). Catalysed by glutamyl-tRNA synthetase: gltX1 (BLD_1261).
* 2-Phosphoglycolate <=> Glycolate. 2-Phosphoglycolate + H2O <=> Glycolate + Orthophosphate (R01334, EC 3.1.3.18). Catalysed by phosphoglycolate phosphatase: gph (BLD_0469).
* Glycine <=> Ammonia. Glycine + Tetrahydrofolate + NAD+ <=> 5,10-Methylenetetrahydrofolate + Ammonia + CO2 + NADH + H+ (R01221, EC 1.4.1.27). Catalysed by dihydrolipoyl dehydrogenase: lpd1; glycine cleavage system H protein: gcvH (BLD_0984).
* 3-Ketoglutaryl-[acp] methyl ester <=> 3-Hydroxyglutaryl-[acp] methyl ester. 3-Ketoglutaryl-[acp] methyl ester + NADPH + H+ <=> 3-Hydroxyglutaryl-[acp] methyl ester + NADP+ (R10116, EC 1.1.1.100). Catalysed by 3-oxoacyl-[acyl-carrier protein] reductase: fabG1.
* 3-Ketopimeloyl-[acp] methyl ester <=> 3-Hydroxypimeloyl-[acp] methyl ester. 3-Ketopimeloyl-[acp] methyl ester + NADPH + H+ <=> 3-Hydroxypimeloyl-[acp] methyl ester + NADP+ (R10120, EC 1.1.1.100). Catalysed by 3-oxoacyl-[acyl-carrier protein] reductase: fabG1.
* Riboflavin <=> FMN. ATP + Riboflavin <=> ADP + FMN (R00549, EC 2.7.1.26). Catalysed by riboflavin kinase / FMN adenylyltransferase: ribF (BLD_1746).
* FMN <=> FAD. ATP + FMN <=> Diphosphate + FAD (R00161, EC 2.7.7.2). Catalysed by riboflavin kinase / FMN adenylyltransferase: ribF.
* 1-Deoxy-D-xylulose 5-phosphate + Iminoglycine + Thiocarboxy-[sulfur-carrier protein] <=> 2-[(2R,5Z)-2-Carboxy-4-methylthiazol-5(2H)-ylidene]ethyl phosphate. 1-Deoxy-D-xylulose 5-phosphate + Iminoglycine + Thiocarboxy-[sulfur-carrier protein] <=> 2-[(2R,5Z)-2-Carboxy-4-methylthiazol-5(2H)-ylidene]ethyl phosphate + Sulfur-carrier protein + 2 H2O (R10247, EC 2.8.1.10). Catalysed by thiazole synthase: thiG (BLD_0807).
* Aminoimidazole ribotide <=> 4-Amino-2-methyl-5-(phosphooxymethyl)pyrimidine. Aminoimidazole ribotide + S-Adenosyl-L-methionine <=> 4-Amino-2-methyl-5-(phosphooxymethyl)pyrimidine + 5'-Deoxyadenosine + L-Methionine + Formate + CO (R03472, EC 4.1.99.17). Catalysed by phosphomethylpyrimidine synthase: thiE (BLD_0132).
* 1,4-Dihydroxy-2-naphthoate + all-trans-Polyprenyl diphosphate <=> Demethylmenaquinol. all-trans-Polyprenyl diphosphate + 1,4-Dihydroxy-2-naphthoate <=> Demethylmenaquinol + Diphosphate + CO2 (R10757, EC 2.5.1.74). Catalysed by 1,4-dihydroxy-2-naphthoate polyprenyltransferase: menA (BLD_1778).
* Xylitol <=> D-Xylulose. Xylitol + NAD+ <=> D-Xylulose + NADH + H+ (R01896, EC 1.1.1.9). Catalysed by D-xylulose reductase: tdh3 (BLD_1700).
* D-Xylulose <=> D-Xylulose 5-phosphate. ATP + D-Xylulose <=> ADP + D-Xylulose 5-phosphate (R01639, EC 2.7.1.17). Catalysed by xylulokinase: gntK1 (BLD_0150), xylB (BLD_1886).
* (Z)-But-2-ene-1,2,3-tricarboxylate <=> (2S,3R)-3-Hydroxybutane-1,2,3-tricarboxylate. (2S,3R)-3-Hydroxybutane-1,2,3-tricarboxylate <=> (Z)-But-2-ene-1,2,3-tricarboxylate + H2O (R04425, EC 4.2.1.99). Catalysed by aconitate hydratase A / 2-methylisocitrate dehydratase: acnA.
* L-Leucine <=> 4-Methyl-2-oxopentanoate. L-Leucine + 2-Oxoglutarate <=> 4-Methyl-2-oxopentanoate + L-Glutamate (R01090, EC 2.6.1.42). Catalysed by branched-chain amino acid aminotransferase: ilvE.
* Oxaloacetate <=> L-Aspartate. L-Aspartate + 2-Oxoglutarate <=> Oxaloacetate + L-Glutamate (R00355, EC 2.6.1.1). Catalysed by aspartate aminotransferase: BLD_1620; aspartate aminotransferase: BLD_0522.
* Pyruvate <=> L-Alanine. L-Alanine + 2-Oxoglutarate <=> Pyruvate + L-Glutamate (R00258, EC 2.6.1.2). Catalysed by alanine-synthesizing transaminase: BLD_0437.
* Indoleglycerol phosphate <=> Indole. Indoleglycerol phosphate <=> Indole + D-Glyceraldehyde 3-phosphate (R02340, EC 4.2.1.20). Catalysed by tryptophan synthase alpha chain: trpA (BLD_0482); tryptophan synthase beta chain: trpB (BLD_0483).
* 5,10-Methylenetetrahydrofolate <=> 5-Methyltetrahydrofolate. 5-Methyltetrahydrofolate + NAD+ <=> 5,10-Methylenetetrahydrofolate + NADH + H+ (R07168, EC 1.5.1.54). Catalysed by methylenetetrahydrofolate reductase (NADH): metF (BLD_0537).
* 2-Oxo-3-hydroxy-4-phosphobutanoate <=> O-Phospho-4-hydroxy-L-threonine. O-Phospho-4-hydroxy-L-threonine + 2-Oxoglutarate <=> 2-Oxo-3-hydroxy-4-phosphobutanoate + L-Glutamate (R05085, EC 2.6.1.52). Catalysed by phosphoserine aminotransferase: serC.
* Thiamine <=> Thiamin diphosphate. ATP + Thiamine <=> AMP + Thiamin diphosphate (R00619, EC 2.7.6.2). Catalysed by thiamine pyrophosphokinase: thi80 (BLD_0230).
* 2-trans,6-trans-Farnesal <=> Farnesoic acid. 2-trans,6-trans-Farnesal + NAD+ + H2O <=> Farnesoic acid + NADH + H+ (R08146, EC 1.2.1.3). Catalysed by aldehyde dehydrogenase (NAD+): putA1 (BLD_0881).
* L-Histidine <=> Urocanate. L-Histidine <=> Urocanate + Ammonia (R01168, EC 4.3.1.3). Catalysed by histidine ammonia-lyase: hutH (BLD_1584).
* L-Threonine <=> 2-Oxobutanoate. L-Threonine <=> 2-Oxobutanoate + Ammonia (R00996, EC 4.3.1.19). Catalysed by threonine dehydratase: ilvA (BLD_1498).
* Ammonia <=> L-Glutamine. ATP + L-Glutamate + Ammonia <=> ADP + Orthophosphate + L-Glutamine (R00253, EC 6.3.1.2). Catalysed by glutamine synthetase: glnA1 (BLD_0159), glnA2 (BLD_0828).
* Very-long-chain acyl-CoA <=> Very-long-chain alpha-carboxyacyl-CoA. ATP + Very-long-chain acyl-CoA + HCO3- <=> ADP + Orthophosphate + Very-long-chain alpha-carboxyacyl-CoA (R13256, EC 6.4.1.-). Catalysed by acetyl-CoA/propionyl-CoA/long-chain acyl-CoA carboxylase, biotin carboxylase, biotin carboxyl carrier protein: BLD_1631.
* Chorismate <=> Anthranilate. Chorismate + Ammonia <=> Anthranilate + Pyruvate + H2O (R00985, EC 4.1.3.27). Catalysed by anthranilate synthase component I: trpE (BLD_0413).
* Chorismate <=> Anthranilate. Chorismate + L-Glutamine <=> Anthranilate + Pyruvate + L-Glutamate (R00986, EC 4.1.3.27). Catalysed by anthranilate synthase component I: trpE.
* Anthranilate <=> N-(5-Phospho-D-ribosyl)anthranilate. N-(5-Phospho-D-ribosyl)anthranilate + Diphosphate <=> Anthranilate + 5-Phospho-alpha-D-ribose 1-diphosphate (R01073, EC 2.4.2.18). Catalysed by anthranilate phosphoribosyltransferase: trpD (BLD_0290).
* N-(5-Phospho-D-ribosyl)anthranilate <=> 1-(2-Carboxyphenylamino)-1-deoxy-D-ribulose 5-phosphate (R03509, EC 5.3.1.24). Catalysed by phosphoribosyl isomerase A: hisA.
* Indoleglycerol phosphate <=> L-Tryptophan. L-Serine + Indoleglycerol phosphate <=> L-Tryptophan + D-Glyceraldehyde 3-phosphate + H2O (R02722, EC 4.2.1.20). Catalysed by tryptophan synthase alpha chain: trpA; tryptophan synthase beta chain: trpB.
* O-Phospho-L-homoserine <=> L-Threonine. O-Phospho-L-homoserine + H2O <=> L-Threonine + Orthophosphate (R01466, EC 4.2.3.1). Catalysed by threonine synthase: thrC (BLD_0786).
* L-Ribulose 5-phosphate <=> D-Xylulose 5-phosphate (R05850, EC 5.1.3.4). Catalysed by L-ribulose-5-phosphate 4-epimerase: araD (BLD_1019).
* L-Serine <=> Pyruvate. L-Serine <=> Pyruvate + Ammonia (R00220, EC 4.3.1.17, 4.3.1.19). Catalysed by L-serine dehydratase: sdaA (BLD_0770); threonine dehydratase: ilvA.
* 3-Aminopropanal <=> beta-Alanine. 3-Aminopropanal + NAD+ + H2O <=> beta-Alanine + NADH + H+ (R00904, EC 1.2.1.3). Catalysed by aldehyde dehydrogenase (NAD+): putA1.
* L-Glutamate + L-Cysteine <=> gamma-L-Glutamyl-L-cysteine. ATP + L-Glutamate + L-Cysteine <=> ADP + Orthophosphate + gamma-L-Glutamyl-L-cysteine (R00894, EC 6.3.2.2). Catalysed by glutamate---cysteine ligase: gshA (BLD_1932).
* 1D-myo-Inositol 3-phosphate <=> myo-Inositol. 1D-myo-Inositol 3-phosphate + H2O <=> myo-Inositol + Orthophosphate (R01187, EC 3.1.3.25). Catalysed by myo-inositol-1(or 4)-monophosphatase: suhB (BLD_1973).
* N4-Acetylaminobutanal <=> 4-Acetamidobutanoate. N4-Acetylaminobutanal + NAD+ + H2O <=> 4-Acetamidobutanoate + NADH + H+ (R05050, EC 1.2.1.3). Catalysed by aldehyde dehydrogenase (NAD+): putA1.
* Dihydrolipoylprotein <=> Lipoylprotein. Dihydrolipoylprotein + NAD+ <=> Lipoylprotein + NADH + H+ (R03815, EC 1.8.1.4). Catalysed by dihydrolipoyl dehydrogenase: lpd1.
* 1-Acyl-sn-glycerol 3-phosphate <=> Phosphatidate. Phosphatidate + CoA <=> 1-Acyl-sn-glycerol 3-phosphate + Acyl-CoA (R02241, EC 2.3.1.51). Catalysed by 1-acyl-sn-glycerol-3-phosphate acyltransferase: plsC1 (BLD_0293).
* 2,5-Dioxopentanoate <=> 2-Oxoglutarate. 2,5-Dioxopentanoate + NADP+ + H2O <=> 2-Oxoglutarate + NADPH + H+ (R00264, EC 1.2.1.3). Catalysed by aldehyde dehydrogenase (NAD+): putA1.
* (S)-1-Pyrroline-5-carboxylate <=> L-Proline. L-Proline + NAD+ <=> (S)-1-Pyrroline-5-carboxylate + NADH + H+ (R01248, EC 1.5.1.2). Catalysed by pyrroline-5-carboxylate reductase: proC.
* Phosphatidate <=> CDP-diacylglycerol. CTP + Phosphatidate <=> Diphosphate + CDP-diacylglycerol (R01799, EC 2.7.7.41). Catalysed by phosphatidate cytidylyltransferase: cdsA (BLD_0408).
* L-Arogenate <=> L-Phenylalanine. L-Arogenate <=> L-Phenylalanine + H2O + CO2 (R00691, EC 4.2.1.51). Catalysed by chorismate mutase / prephenate dehydratase: pheA.
* UDP-alpha-D-galactose <=> UDP-alpha-D-galactofuranose (R00505, EC 5.4.99.9). Catalysed by UDP-galactopyranose mutase: glf (BLD_1579).
* Hexadecanoic acid <=> Palmitoyl-CoA. ATP + Hexadecanoic acid + CoA <=> AMP + Palmitoyl-CoA + Diphosphate (R01280, EC 6.2.1.3). Catalysed by long-chain-fatty-acid---CoA ligase: caiC (BLD_0401), acsA1 (BLD_0592), acsA2 (BLD_1011), acsA3 (BLD_1925).
* D-Ribose 5-phosphate <=> 5-Phospho-alpha-D-ribose 1-diphosphate. ATP + D-Ribose 5-phosphate <=> AMP + 5-Phospho-alpha-D-ribose 1-diphosphate (R01049, EC 2.7.6.1). Catalysed by ribose-phosphate pyrophosphokinase: prsA1 (BLD_0717), prsA2 (BLD_1221).
* D-Ribose 5-phosphate + D-Glyceraldehyde 3-phosphate + L-Glutamine <=> Pyridoxal phosphate. D-Ribose 5-phosphate + D-Glyceraldehyde 3-phosphate + L-Glutamine <=> Pyridoxal phosphate + L-Glutamate + 3 H2O + Orthophosphate (R10089, EC 4.3.3.6). Catalysed by pyridoxal 5'-phosphate synthase pdxS subunit: BLD_0903; pyridoxal 5'-phosphate synthase pdxT subunit: BLD_0902.
* 2-Oxoadipate <=> Glutaryl-CoA. 2-Oxoadipate + CoA + NAD+ <=> Glutaryl-CoA + CO2 + NADH + H+ (R01933, EC 1.2.1.-). Catalysed by dihydrolipoyl dehydrogenase: lpd1.
* Malonyl-[acyl-carrier protein] + Hexadecanoyl-[acp] <=> 3-Oxostearoyl-[acp]. Hexadecanoyl-[acp] + Malonyl-[acyl-carrier protein] <=> 3-Oxostearoyl-[acp] + Acyl-carrier protein + CO2 (R07762, EC 2.3.1.-). Catalysed by fatty acid synthase, bacteria type: fabD.
* 3-Oxostearoyl-[acp] <=> (3R)-3-Hydroxyoctadecanoyl-[acyl-carrier protein]. 3-Oxostearoyl-[acp] + NADPH + H+ <=> (3R)-3-Hydroxyoctadecanoyl-[acyl-carrier protein] + NADP+ (R07763, EC 1.1.1.100, 2.3.1.-). Catalysed by 3-oxoacyl-[acyl-carrier protein] reductase: fabG1; fatty acid synthase, bacteria type: fabD.
* (3R)-3-Hydroxyoctadecanoyl-[acyl-carrier protein] <=> (2E)-Octadecenoyl-[acp]. (3R)-3-Hydroxyoctadecanoyl-[acyl-carrier protein] <=> (2E)-Octadecenoyl-[acp] + H2O (R07764, EC 2.3.1.-). Catalysed by fatty acid synthase, bacteria type: fabD.
* (2E)-Octadecenoyl-[acp] <=> Octadecanoyl-[acyl-carrier protein]. (2E)-Octadecenoyl-[acp] + NADH + H+ <=> Octadecanoyl-[acyl-carrier protein] + NAD+ (R07765, EC 2.3.1.-). Catalysed by fatty acid synthase, bacteria type: fabD.
* Octanoic acid <=> [Lipoyl-carrier protein E2]-N6-octanoyl-L-lysine. ATP + Octanoic acid + Lipoyl-carrier protein E2 <=> [Lipoyl-carrier protein E2]-N6-octanoyl-L-lysine + AMP + Diphosphate (R12429, EC 6.3.1.20). Catalysed by lipoate---protein ligase: lplA (BLD_0980).
* Hexadecanoyl-[acp] <=> Palmitoyl-CoA. Hexadecanoyl-[acp] + CoA <=> Palmitoyl-CoA + Acyl-carrier protein (R10700, EC 2.3.1.-). Catalysed by fatty acid synthase, bacteria type: fabD.
* 3-Oxopropanoate <=> beta-Alanine. beta-Alanine + 2-Oxoglutarate <=> 3-Oxopropanoate + L-Glutamate (R00908, EC 2.6.1.55). Catalysed by taurine---2-oxoglutarate transaminase: gabT (BLD_1417).
* Propanoyl-CoA <=> Propanoyl phosphate. Propanoyl-CoA + Orthophosphate <=> Propanoyl phosphate + CoA (R00921, EC 2.3.1.8). Catalysed by phosphate acetyltransferase: pta.
* Fumarate <=> L-Aspartate. L-Aspartate <=> Fumarate + Ammonia (R00490, EC 4.3.1.1). Catalysed by aspartate ammonia-lyase: aspA (BLD_1105).
* L-Glutamate <=> L-Glutamine. L-Glutamine + H2O <=> L-Glutamate + Ammonia (R00256, EC 6.3.5.5). Catalysed by carbamoyl-phosphate synthase large subunit: carB; carbamoyl-phosphate synthase small subunit: carA.
* L-Glutamate <=> D-Glutamate (R00260, EC 5.1.1.3). Catalysed by glutamate racemase: murI (BLD_0104).
* 2-Oxoglutarate <=> L-Glutamate. 2 L-Glutamate + NADP+ <=> L-Glutamine + 2-Oxoglutarate + NADPH + H+ (R00114, EC 1.4.1.13). Catalysed by glutamate synthase (NADPH) large chain: gltB; glutamate synthase (NADPH) small chain: gltD1.
* (4R)-4-Hydroxy-2-oxoglutarate <=> L-erythro-4-Hydroxyglutamate. L-erythro-4-Hydroxyglutamate + 2-Oxoglutarate <=> (4R)-4-Hydroxy-2-oxoglutarate + L-Glutamate (R05052, EC 2.6.1.1). Catalysed by aspartate aminotransferase: BLD_1620; aspartate aminotransferase: BLD_0522.
* Pyridoxine <=> Pyridoxine phosphate. ATP + Pyridoxine <=> ADP + Pyridoxine phosphate (R01909, EC 2.7.1.35). Catalysed by pyridoxine kinase: pdxK (BLD_0675).
* Glycine <=> L-Threonine. L-Threonine <=> Glycine + Acetaldehyde (R00751, EC 4.1.2.48). Catalysed by threonine aldolase: gly1 (BLD_0857).
* Acetaldehyde <=> Acetate. Acetaldehyde + NAD+ + H2O <=> Acetate + NADH + H+ (R00710, EC 1.2.1.3). Catalysed by aldehyde dehydrogenase (NAD+): putA1.
* Acetyl phosphate <=> Acetate. Acetyl phosphate + H2O <=> Acetate + Orthophosphate (R00317, EC 3.6.1.7). Catalysed by acylphosphatase: acyP (BLD_0151).
* Pyruvate <=> Acetyl-CoA. Pyruvate + CoA + NAD+ <=> Acetyl-CoA + CO2 + NADH + H+ (R00209, EC 1.2.1.104). Catalysed by dihydrolipoyl dehydrogenase: lpd1.
* Pyruvate <=> Acetyl-CoA. Acetyl-CoA + Formate <=> CoA + Pyruvate (R00212, EC 2.3.1.54). Catalysed by formate C-acetyltransferase: pflD (BLD_0693).
* Pyruvate <=> (S)-Lactate. (S)-Lactate + NAD+ <=> Pyruvate + NADH + H+ (R00703, EC 1.1.1.27). Catalysed by L-lactate dehydrogenase: ldh (BLD_0165), BLD_0435.
* Pyruvate <=> L-Cysteine. L-Cysteine + H2O <=> Hydrogen sulfide + Pyruvate + Ammonia (R00782, EC 4.4.1.13). Catalysed by cysteine-S-conjugate beta-lyase: metC1; cysteine-S-conjugate beta-lyase: malY1, malY2.
* L-Cystine <=> Thiocysteine. L-Cystine + H2O <=> Pyruvate + Ammonia + Thiocysteine (R02408, EC 4.4.1.13). Catalysed by cysteine-S-conjugate beta-lyase: metC1; cysteine-S-conjugate beta-lyase: malY1, malY2.
* L-Cysteate <=> 3-Sulfopyruvate. L-Cysteate + 2-Oxoglutarate <=> 3-Sulfopyruvate + L-Glutamate (R02433, EC 2.6.1.1). Catalysed by aspartate aminotransferase: BLD_1620; aspartate aminotransferase: BLD_0522.
* D-Alanine <=> D-Alanyl-D-alanine. ATP + 2 D-Alanine <=> ADP + Orthophosphate + D-Alanyl-D-alanine (R01150, EC 6.3.2.4). Catalysed by D-alanine-D-alanine ligase: ddlA (BLD_1112).
* 3-Sulfinylpyruvate <=> 3-Sulfino-L-alanine. 3-Sulfino-L-alanine + 2-Oxoglutarate <=> 3-Sulfinylpyruvate + L-Glutamate (R02619, EC 2.6.1.1). Catalysed by aspartate aminotransferase: BLD_1620; aspartate aminotransferase: BLD_0522.
* L-Cysteine + [Enzyme]-cysteine <=> [Enzyme]-S-sulfanylcysteine. [Enzyme]-cysteine + L-Cysteine <=> [Enzyme]-S-sulfanylcysteine + L-Alanine (R07460, EC 2.8.1.7). Catalysed by cysteine desulfurase: nifS (BLD_0244).
* Taurine <=> Sulfoacetaldehyde. Taurine + 2-Oxoglutarate <=> Sulfoacetaldehyde + L-Glutamate (R01684, EC 2.6.1.55). Catalysed by taurine---2-oxoglutarate transaminase: gabT.
* Mercaptopyruvate <=> L-Cysteine. L-Cysteine + 2-Oxoglutarate <=> Mercaptopyruvate + Glutamate (R00896, EC 2.6.1.1). Catalysed by aspartate aminotransferase: BLD_1620; aspartate aminotransferase: BLD_0522.
* Phosphoenolpyruvate <=> Pyruvate. Nucleoside triphosphate + Pyruvate <=> NDP + Phosphoenolpyruvate (R02320, EC 2.7.1.40). Catalysed by pyruvate kinase: pykF.
* Oxaloacetate <=> L-Aspartate. L-Aspartate + H2O + Oxygen <=> Oxaloacetate + Ammonia + Hydrogen peroxide (R00357, EC 1.4.3.16). Catalysed by L-aspartate oxidase: nadB.
* 2-Oxoglutarate <=> Succinyl-CoA. 2-Oxoglutarate + CoA + NAD+ <=> Succinyl-CoA + CO2 + NADH + H+ (R08549, EC 1.2.1.105). Catalysed by dihydrolipoyl dehydrogenase: lpd1.
* (S)-Methylmalonate semialdehyde <=> Methylmalonate. (S)-Methylmalonate semialdehyde + NAD+ + H2O <=> Methylmalonate + NADH + H+ (R03869, EC 1.2.1.3). Catalysed by aldehyde dehydrogenase (NAD+): putA1.
* Mandelonitrile <=> Prunasin. Prunasin + H2O <=> Mandelonitrile + D-Glucose (R02558, EC 3.2.1.21). Catalysed by beta-glucosidase: bglX2 (BLD_1934), bglX (BLD_1945).
* Prunasin <=> Amygdalin. Prunasin + D-Glucose <=> Amygdalin + H2O (R02985, EC 3.2.1.21). Catalysed by beta-glucosidase: bglX2, bglX.
* Quercetin <=> Isoquercitrin. Isoquercitrin + H2O <=> Quercetin + beta-D-Glucose (R13065, EC 3.2.1.21). Catalysed by beta-glucosidase: bglX2, bglX.
* Itaconate <=> Itaconyl-CoA. ATP + Itaconate + CoA <=> ADP + Orthophosphate + Itaconyl-CoA (R02404, EC 6.2.1.5). Catalysed by succinyl-CoA synthetase alpha subunit: sucD; succinyl-CoA synthetase beta subunit: sucC.
* GTP <=> Guanosine 3'-diphosphate 5'-triphosphate. ATP + GTP <=> AMP + Guanosine 3'-diphosphate 5'-triphosphate (R00429, EC 2.7.6.5). Catalysed by GTP diphosphokinase / guanosine-3',5'-bis(diphosphate) 3'-diphosphatase: spoT (BLD_0308); GTP pyrophosphokinase: BLD_0275.
* Guanosine 3'-diphosphate 5'-triphosphate <=> Guanosine 3',5'-bis(diphosphate). Guanosine 3'-diphosphate 5'-triphosphate + H2O <=> Guanosine 3',5'-bis(diphosphate) + Orthophosphate (R03409, EC 3.6.1.11, 3.6.1.40). Catalysed by exopolyphosphatase / guanosine-5'-triphosphate,3'-diphosphate pyrophosphatase: gppA1 (BLD_0772), gppA2 (BLD_1920).
* Guanosine 3',5'-bis(diphosphate) <=> GDP. Guanosine 3',5'-bis(diphosphate) + H2O <=> GDP + Diphosphate (R00336, EC 3.1.7.2). Catalysed by GTP diphosphokinase / guanosine-3',5'-bis(diphosphate) 3'-diphosphatase: spoT.
* GDP <=> GTP. GTP + Pyruvate <=> GDP + Phosphoenolpyruvate (R00430, EC 2.7.1.40). Catalysed by pyruvate kinase: pykF.
* GTP <=> 3',5'-Cyclic GMP. GTP <=> 3',5'-Cyclic GMP + Diphosphate (R00434, EC 4.6.1.1). Catalysed by adenylate cyclase: BLD_1116.
* Guanine <=> GMP. GMP + Diphosphate <=> Guanine + 5-Phospho-alpha-D-ribose 1-diphosphate (R01229, EC 2.4.2.22, 2.4.2.8). Catalysed by hypoxanthine phosphoribosyltransferase: hpt (BLD_1847); xanthine phosphoribosyltransferase: apt2 (BLD_0628).
* Xanthine <=> Xanthosine 5'-phosphate. Xanthosine 5'-phosphate + Diphosphate <=> Xanthine + 5-Phospho-alpha-D-ribose 1-diphosphate (R02142, EC 2.4.2.22, 2.4.2.8). Catalysed by hypoxanthine phosphoribosyltransferase: hpt; xanthine phosphoribosyltransferase: apt2.
* Xanthosine 5'-phosphate <=> Xanthosine. Xanthosine 5'-phosphate + H2O <=> Xanthosine + Orthophosphate (R02719, EC 3.1.3.5). Catalysed by 5'-nucleotidase: ushA2.
* dGTP <=> dGMP. dGTP + H2O <=> dGMP + Diphosphate (R01855, EC 3.6.1.-). Catalysed by XTP/dITP diphosphohydrolase: BLD_1030.
* dGTP <=> Deoxyguanosine. dGTP + H2O <=> Deoxyguanosine + Triphosphate (R01856, EC 3.1.5.1). Catalysed by dGTPase: dgt (BLD_0905).
* Deoxyguanosine <=> dGMP. dGMP + H2O <=> Deoxyguanosine + Orthophosphate (R01968, EC 3.1.3.5). Catalysed by 5'-nucleotidase: ushA2.
* GTP <=> dGTP. GTP + Formate <=> dGTP + CO2 + H2O (R11633, EC 1.1.98.6). Catalysed by ribonucleoside-triphosphate reductase (formate): nrdD (BLD_1929).
* Dihydrofolate <=> Folate. Dihydrofolate + NAD+ <=> Folate + NADH + H+ (R02235, EC 1.5.1.3). Catalysed by dihydrofolate reductase: folA.
* Folate <=> Tetrahydrofolate. Tetrahydrofolate + 2 NAD+ <=> Folate + 2 NADH + 2 H+ (R00937, EC 1.5.1.3). Catalysed by dihydrofolate reductase: folA.
* Folinic acid <=> 5,10-Methenyltetrahydrofolate. ATP + Folinic acid + H+ <=> ADP + Orthophosphate + 5,10-Methenyltetrahydrofolate (R02301, EC 6.3.3.2). Catalysed by 5-formyltetrahydrofolate cyclo-ligase: BLD_1674.
* Tetrahydrofolate <=> 10-Formyltetrahydrofolate. L-Methionyl-tRNA + 10-Formyltetrahydrofolate <=> Tetrahydrofolate + N-Formylmethionyl-tRNA (R03940, EC 2.1.2.9). Catalysed by methionyl-tRNA formyltransferase: fmt (BLD_1966).
* Folate <=> Tetrahydrofolate. Tetrahydrofolate + 2 NADP+ <=> Folate + 2 NADPH + 2 H+ (R00940, EC 1.5.1.3). Catalysed by dihydrofolate reductase: folA.
* Dihydrofolate <=> Folate. Dihydrofolate + NADP+ <=> Folate + NADPH + H+ (R02236, EC 1.5.1.3). Catalysed by dihydrofolate reductase: folA.
* L-Methionine <=> Methanethiol. O-Acetyl-L-homoserine + Methanethiol <=> L-Methionine + Acetate (R00651, EC 2.5.1.49). Catalysed by O-acetylhomoserine (thiol)-lyase: ahsA2 (BLD_0674).
* Adenylyl sulfate <=> P1,P4-Bis(5'-adenosyl)tetraphosphate. Adenylyl sulfate + ATP <=> Sulfate + P1,P4-Bis(5'-adenosyl)tetraphosphate (R01618, EC 2.7.7.53). Catalysed by ATP adenylyltransferase: hit1 (BLD_0449).
* Adenosine <=> Adenine. Adenosine + Orthophosphate <=> Adenine + alpha-D-Ribose 1-phosphate (R01561, EC 2.4.2.1). Catalysed by purine-nucleoside/S-methyl-5'-thioadenosine phosphorylase / adenosine deaminase: BLD_1083.
* AMP <=> Adenine. AMP + Diphosphate <=> Adenine + 5-Phospho-alpha-D-ribose 1-diphosphate (R00190, EC 2.4.2.7). Catalysed by adenine phosphoribosyltransferase: apt1 (BLD_0455).
* P1,P4-Bis(5'-adenosyl)tetraphosphate <=> ADP. ADP + ATP <=> Orthophosphate + P1,P4-Bis(5'-adenosyl)tetraphosphate (R00126, EC 2.7.7.53). Catalysed by ATP adenylyltransferase: hit1.
* ATP <=> 3',5'-Cyclic AMP. ATP <=> 3',5'-Cyclic AMP + Diphosphate (R00089, EC 4.6.1.1). Catalysed by adenylate cyclase: BLD_1116.
* dATP <=> dADP. dATP + Pyruvate <=> dADP + Phosphoenolpyruvate (R01138, EC 2.7.1.40). Catalysed by pyruvate kinase: pykF.
* dADP <=> dAMP. ATP + dAMP <=> ADP + dADP (R01547, EC 2.7.4.3). Catalysed by adenylate kinase: adk.
* dAMP <=> Deoxyadenosine. dAMP + H2O <=> Deoxyadenosine + Orthophosphate (R02088, EC 3.1.3.5). Catalysed by 5'-nucleotidase: ushA2.
* ATP <=> dATP. ATP + Formate <=> dATP + CO2 + H2O (R11634, EC 1.1.98.6). Catalysed by ribonucleoside-triphosphate reductase (formate): nrdD.
* 1-(5'-Phosphoribosyl)-5-amino-4-imidazolecarboxamide <=> 5-Amino-4-imidazolecarboxyamide. 1-(5'-Phosphoribosyl)-5-amino-4-imidazolecarboxamide + Diphosphate <=> 5-Amino-4-imidazolecarboxyamide + 5-Phospho-alpha-D-ribose 1-diphosphate (R04378, EC 2.4.2.7). Catalysed by adenine phosphoribosyltransferase: apt1.
* IMP <=> Hypoxanthine. IMP + Diphosphate <=> Hypoxanthine + 5-Phospho-alpha-D-ribose 1-diphosphate (R01132, EC 2.4.2.8). Catalysed by hypoxanthine phosphoribosyltransferase: hpt.
* Dimethylallyl diphosphate <=> tRNA containing 6-isopentenyladenosine. Dimethylallyl diphosphate + tRNA adenine <=> Diphosphate + tRNA containing 6-isopentenyladenosine (R01122, EC 2.5.1.75). Catalysed by tRNA dimethylallyltransferase: miaA (BLD_0277).
* 3-Methyl-2-oxobutanoic acid <=> L-Valine. L-Valine + Pyruvate <=> 3-Methyl-2-oxobutanoic acid + L-Alanine (R01215, EC 2.6.1.66). Catalysed by alanine-synthesizing transaminase: BLD_0437.
* 2-Oxobutanoate <=> Propanoyl-CoA. 2-Oxobutanoate + CoA <=> Propanoyl-CoA + Formate (R06987, EC 2.3.1.54). Catalysed by formate C-acetyltransferase: pflD.
* alpha-D-Glucose <=> D-Fructose (R00878, EC 5.3.1.5). Catalysed by xylose isomerase: xylA (BLD_1871).
* D-Fructose <=> D-Fructose 6-phosphate. ATP + D-Fructose <=> ADP + D-Fructose 6-phosphate (R00760, EC 2.7.1.4). Catalysed by fructokinase: kdgK (BLD_0205).
* D-Fructose 1-phosphate <=> Glycerone phosphate. D-Fructose 1-phosphate <=> Glycerone phosphate + D-Glyceraldehyde (R02568, EC 4.1.2.13). Catalysed by fructose-bisphosphate aldolase, class II: fba.
* alpha-D-Glucose <=> beta-D-Glucose (R01602, EC 5.1.3.3). Catalysed by aldose 1-epimerase: galM1, galM2.
* beta-D-Glucose <=> beta-D-Glucose 6-phosphate. ATP + beta-D-Glucose <=> ADP + beta-D-Glucose 6-phosphate (R01600, EC 2.7.1.2). Catalysed by glucokinase: BLD_0207, BLD_1856.
* beta-D-Glucose <=> beta-D-Glucose 6-phosphate. Polyphosphate + beta-D-Glucose <=> Polyphosphate + beta-D-Glucose 6-phosphate (R02187, EC 2.7.1.63). Catalysed by polyphosphate glucokinase: BLD_0060.
* alpha-D-Glucose <=> Dextrin. Dextrin + H2O <=> D-Glucose + Dextrin (R01791, EC 3.2.1.10). Catalysed by oligo-1,6-glucosidase: BLD_1497.
* CTP <=> CMP. CTP + H2O <=> CMP + Diphosphate (R00515, EC 3.6.1.-). Catalysed by nucleoside triphosphate pyrophosphatase: maf (BLD_1609).
* CMP <=> Cytidine. CMP + H2O <=> Cytidine + Orthophosphate (R00511, EC 3.1.3.5). Catalysed by 5'-nucleotidase: ushA2.
* Uracil <=> Cytosine. Cytosine + H2O <=> Uracil + Ammonia (R00974, EC 3.5.4.1). Catalysed by cytosine/creatinine deaminase: BLD_0011.
* dCTP <=> dUTP. dCTP + H2O <=> dUTP + Ammonia (R02325, EC 3.5.4.13). Catalysed by dCTP deaminase: dcd (BLD_1478).
* dUDP <=> dUMP. ATP + dUMP <=> ADP + dUDP (R02098, EC 2.7.4.9). Catalysed by dTMP kinase: tmk.
* dUTP <=> UTP. UTP + Formate <=> dUTP + CO2 + H2O (R11635, EC 1.1.98.6). Catalysed by ribonucleoside-triphosphate reductase (formate): nrdD.
* CTP <=> dCTP. CTP + Formate <=> dCTP + CO2 + H2O (R11636, EC 1.1.98.6). Catalysed by ribonucleoside-triphosphate reductase (formate): nrdD.
* L-Serine <=> Dehydroalanine. L-Serine <=> Dehydroalanine + H2O (R00590, EC 4.3.1.17). Catalysed by L-serine dehydratase: sdaA.
* L-Serine <=> L-Cysteine. L-Serine + Hydrogen sulfide <=> L-Cysteine + H2O (R00891, EC 4.2.1.22). Catalysed by cystathionine beta-synthase: cysK.
* L-Serine <=> 5,10-Methylenetetrahydromethanopterin. L-Serine + 5,6,7,8-Tetrahydromethanopterin <=> 5,10-Methylenetetrahydromethanopterin + Glycine + H2O (R09099, EC 2.1.2.1). Catalysed by glycine hydroxymethyltransferase: glyA.
* Chitobiose <=> N-Acetyl-D-glucosamine. Chitobiose + H2O <=> 2 N-Acetyl-D-glucosamine (R00022, EC 3.2.1.52). Catalysed by beta-N-acetylhexosaminidase: bglX1 (BLD_0781).
* Hydroxyproline <=> L-1-Pyrroline-3-hydroxy-5-carboxylate. Hydroxyproline + NAD+ <=> L-1-Pyrroline-3-hydroxy-5-carboxylate + NADH + H+ (R03291, EC 1.5.1.2). Catalysed by pyrroline-5-carboxylate reductase: proC.
* Hydroxyproline <=> L-1-Pyrroline-3-hydroxy-5-carboxylate. Hydroxyproline + NADP+ <=> L-1-Pyrroline-3-hydroxy-5-carboxylate + NADPH + H+ (R03293, EC 1.5.1.2). Catalysed by pyrroline-5-carboxylate reductase: proC.
* alpha-D-Ribose 1-phosphate <=> D-Ribose 5-phosphate (R01057, EC 5.4.2.2). Catalysed by phosphoglucomutase: pgm.
* UMP <=> UTP. UTP + H2O <=> UMP + Diphosphate (R00662, EC 3.6.1.-). Catalysed by nucleoside triphosphate pyrophosphatase: maf.
* UMP <=> Uridine. UMP + H2O <=> Uridine + Orthophosphate (R00963, EC 3.1.3.5). Catalysed by 5'-nucleotidase: ushA2.
* UMP <=> Uracil. UMP + Diphosphate <=> Uracil + 5-Phospho-alpha-D-ribose 1-diphosphate (R00966, EC 2.4.2.9). Catalysed by uracil phosphoribosyltransferase: upp (BLD_1589).
* Thiamin diphosphate <=> Thiamin triphosphate. Thiamin diphosphate + ADP <=> Thiamin triphosphate + AMP (R11319, EC 2.7.4.3). Catalysed by adenylate kinase: adk.
* Inositol 1-phosphate <=> myo-Inositol. Inositol 1-phosphate + H2O <=> myo-Inositol + Orthophosphate (R01185, EC 3.1.3.25). Catalysed by myo-inositol-1(or 4)-monophosphatase: suhB.

This pathway is Metabolic pathways - Bifidobacterium longum DJO10A.
KEGG pathway blj01100
